Propanoate metabolism in an organism or community that the file does not name
Subsystem of zeta_proteobacterium_SCGC_AB-604-B04_SEED_model (sandialabs/RetSynth), a genome-scale metabolic model of an organism or community that the file does not name. It holds 3 reactions and 1 gene.
The model file names no subsystems; reactions are grouped by the subsystem or pathway that their identifiers have in BiGG, VMH, KEGG or MetaCyc, so a group may be only a fragment of its pathway.

reaction | equation | compartment | EC | gene rule | PMID
Propinol adenylate:CoA ligase (AMP-forming) | CoA + Propionyladenylate <-> Propionyl-CoA + AMP | cytosol_0 | 6.2.1.17 | kb|g.29782.CDS.144 | -
Propanoate:CoA ligase (ADP-forming) | ATP + Propionate + CoA <-> Propionyl-CoA + Phosphate + ADP | cytosol_0 | 6.2.1.13 | unknown gene and kb|g.29782.CDS.144 | -
Propanoate:CoA ligase (AMP-forming) | PPi + Propionyladenylate -> H+ + ATP + Propionate | cytosol_0 | 6.2.1.17 | kb|g.29782.CDS.144 | -